Mergem of Model Exported from COBRA Toolbox translated to bigg (mergem v1.1.0) (felipeg210303/GEMcompare): NAD Biosynthesis
Organism: an organism or community that the file does not name
4 reactions.
The model file names no subsystems; reactions are grouped by the subsystem or pathway that their identifiers have in BiGG, VMH, KEGG or MetaCyc, so a group may be only a fragment of its pathway.

- ATP + Deamino-NAD+ + Ammonium → AMP + H+ + NAD+ + Diphosphate in the cytoplasm. NAD synthase (nh3) (EC 6.3.1.5, 6.3.5.1), no gene assigned.
- 2 H+ + 5-Phospho-alpha-D-ribose 1-diphosphate + Quinolinate → CO2 + Nicotinate D-ribonucleotide + Diphosphate in the cytoplasm. Nicotinate-nucleotide diphosphorylase (carboxylating) (EC 2.4.2.19), no gene assigned.
- H2O + Nicotinamide → Nicotinate + Ammonium in the cytoplasm. Nicotinamidase (EC 3.5.1.19), no gene assigned.
- Adenosine + Phosphate ⇌ Adenine + Alpha-D-Ribose 1-phosphate in the cytoplasm. Purine-nucleoside phosphorylase (Adenosine) (EC 2.4.2.1), no gene assigned.